S8_minglc_871_04-11-2021 (andreas-wagner-uzh/community-assembly-2022): Glyoxylate and dicarboxylate metabolism
Organism: an organism or community that the file does not name
4 reactions.
The model file names no subsystems; reactions are grouped by the subsystem or pathway that their identifiers have in BiGG, VMH, KEGG or MetaCyc, so a group may be only a fragment of its pathway.

- oxa => CO2 + for in the cytosol. Oxalate carboxy-lyase, no gene assigned.
- NADP + (R)-3-Hydroxybutanoyl-CoA <=> NADPH + H+ + aacoa in the cytosol. (R)-3-Hydroxybutanoyl-CoA:NADP+ oxidoreductase, no gene assigned.
- Dihydroxyfumarate <=> Oxaloglycolate in the cytosol. rxn02243, no gene assigned.
- tartr-L <=> meso-Tartrate in the cytosol. (R,R)-Tartrate epimerase, no gene assigned.